Gut microbiome atlas model msp_0062: D-Glutamine and D-glutamate metabolism
Organism: Odoribacter splanchnicus (metagenomic species pangenome msp_0062)
4 reactions.
The model file names no subsystems; reactions are grouped by the subsystem or pathway that their identifiers have in BiGG, VMH, KEGG or MetaCyc, so a group may be only a fragment of its pathway.

- L-Glutamate ⇌ D-Glutamate in the cytosol. L-Glutamate racemase (EC 5.1.1.3), no gene assigned.
- ATP + D-Glutamate + UDP-N-acetylmuramoyl-L-alanine → ADP + Phosphate + H+ + UDP-N-acetylmuramoyl-L-alanyl-D-glutamate in the cytosol. UDP-N-acetylmuramoyl-L-alanine:D-glutamate ligase(ADP-forming) (EC 6.3.2.9), no gene assigned.
- H2O + D-Glutamine → NH3 + D-Glutamate in the cytosol. D-Glutamine amidohydrolase (EC 3.5.1.2, 3.5.1.35, 3.5.1.38), no gene assigned.
- ATP + L-Alanine + UDP-MurNAc → ADP + Phosphate + H+ + UDP-N-acetylmuramoyl-L-alanine in the cytosol. UDP-N-acetylmuramate:L-alanine ligase (ADP-forming) (EC 6.3.2.8), no gene assigned.